One subsystem of FNEB6-bin-3_model_KBase_model (celawson87/reverseEcology), a genome-scale metabolic model of an organism or community that the file does not name: 3 reactions and 3 genes.
The model file names no subsystems; reactions are grouped by the subsystem or pathway that their identifiers have in BiGG, VMH, KEGG or MetaCyc, so a group may be only a fragment of its pathway.

- D-arabino-6-Phospho-hex-3-ulose ⇌ D-fructose-6-phosphate in the cytosol_0. D arabino hex 3 ulose 6 phosphate isomerase (EC 5.3.1.27), encoded by FNEB6-bin-3.genome.CDS.2004.
- ATP + D-fructose-6-phosphate ⇌ ADP + H+ + D-fructose-1,6-bisphosphate in the cytosol_0. ATP:D-fructose-6-phosphate 1-phosphotransferase (EC 2.7.1.11), encoded by FNEB6-bin-3.genome.CDS.1907.
- H2O + D-fructose-1,6-bisphosphate → Phosphate + D-fructose-6-phosphate in the cytosol_0. D-Fructose-1,6-bisphosphate 1-phosphohydrolase (EC 3.1.3.11), encoded by FNEB6-bin-3.genome.CDS.1721.

Subsystem: Methane metabolism